Biotin metabolism in Anaplasma phagocytophilum str. HZ
Subsystem of 212042.8 (emmamglass/PATHGENN), a genome-scale metabolic model of Anaplasma phagocytophilum str. HZ. It holds 6 reactions and 8 genes.
The model file names no subsystems; reactions are grouped by the subsystem or pathway that their identifiers have in BiGG, VMH, KEGG or MetaCyc, so a group may be only a fragment of its pathway.
Identifiers like aph:APH_0025 are KEGG genes, often of other species, which seem to stand in for this genome's matching genes.

1. S-Adenosyl-L-Methionine:Malonyl-Coa O-Methyltransferase (rxn16385_c), EC 2.1.1.197
   Malonyl-CoA + S-Adenosyl-L-methionine <=> Malonyl-CoA methyl ester + S-Adenosyl-homocysteine  (cytosol)
   Genes: aph:APH_0025 or tvr:TVD_12860

2. 6-Carboxyhexanoyl-Coa:L-Alanine C-Carboxyhexanoyltransferase (Decarboxylating) (rxn02297_c), EC 2.3.1.47
   L-Alanine + Pimeloyl-CoA + H+ <=> 8-Amino-7-oxononanoate + CoA + CO2  (cytosol)
   Genes: aph:APH_1016 or aph:APH_0979

3. 7,8-diaminonanoate transaminase (rxn27779_c), EC 2.6.1.62
   S-Adenosyl-L-methionine + 8-Amino-7-oxononanoate <=> S-Adenosyl-4-methylthio-2-oxobutanoate + 7-8-Diaminononanoate  (cytosol)
   Genes: aph:APH_0482

4. 7,8-Diaminononanoate:carbon-dioxide cyclo-ligase (rxn27785_c), EC 6.3.3.3
   7-8-Diaminononanoate + ATP + CO2 => Dethiobiotin + ADP + Phosphate + 3 H+  (cytosol)
   Genes: aph:APH_1228

5. Biotin:CoA ligase (AMP-forming) (rxn00792_c), EC 6.2.1.11, 6.3.4.10, 6.3.4.11
   BIOT + ATP => Biotinyl-5-AMP + PPi  (cytosol)
   Genes: aph:APH_0876 or aph:APH_0856

6. Biotinyl-5'-AMP:apo-[carboxylase] ligase (AMP-forming) (rxn06864_c), EC 6.3.4.10, 6.3.4.11, 6.3.4.15
   Apo-[carboxylase] + Biotinyl-5-AMP <=> Holo-[carboxylase] + AMP + 2 H+  (cytosol)
   Genes: aph:APH_0876 or aph:APH_0856